# 2-Oxocarboxylic acid metabolism - Sulfitobacter sp. DSM 110093
KEGG pathway sulm01210
Organism: Sulfitobacter sp. DSM 110093 (Prokaryotes > Bacteria > Alphaproteobacteria > Rhodobacterales)
Genes are placed on KEGG's reference pathway by orthology. The organism may not use every step.
Only part of this genome's gene assignments is listed here.
Class: Pathway map

Citrate cycle, first carbon oxidation, oxaloacetate => 2-oxoglutarate (module M00010, complete in this genome)
1) Oxaloacetate + Acetyl-CoA => Citrate. Reaction R00351.
2) Citrate => Isocitrate. Reaction R01325 then R01900 or R01324.
3) Isocitrate => 2-Oxoglutarate. Isocitrate + NADP+ <=> Oxalosuccinate + NADPH + H+ (R01899, EC 1.1.1.42). Catalysed by isocitrate dehydrogenase: icd_2 (DSM110093_01493). Then: Oxalosuccinate <=> 2-Oxoglutarate + CO2 (R00268, EC 1.1.1.42). Catalysed by isocitrate dehydrogenase: icd_2. Alternatively: Isocitrate + NADP+ <=> 2-Oxoglutarate + CO2 + NADPH + H+ (R00267, EC 1.1.1.42). Catalysed by isocitrate dehydrogenase: icd_2.

Further reactions
  Pyruvate => (S)-2-Acetolactate. (S)-2-Acetolactate + CO2 <=> 2 Pyruvate (R00226, EC 2.2.1.6). Catalysed by acetolactate synthase I/III small subunit: ilvH (DSM110093_01298).
  2-Oxobutanoate => (S)-2-Aceto-2-hydroxybutanoate. Pyruvate + 2-Oxobutanoate <=> (S)-2-Aceto-2-hydroxybutanoate + CO2 (R08648, EC 2.2.1.6). Catalysed by acetolactate synthase I/III small subunit: ilvH.
  N-Acetyl-L-glutamate 5-phosphate => N-Acetyl-L-glutamate 5-semialdehyde. N-Acetyl-L-glutamate 5-semialdehyde + Orthophosphate + NADP+ <=> N-Acetyl-L-glutamate 5-phosphate + NADPH + H+ (R03443, EC 1.2.1.38). Catalysed by N-acetyl-gamma-glutamyl-phosphate reductase: argC (DSM110093_01772).
  N-Acetyl-L-glutamate 5-semialdehyde => N-Acetylornithine. N-Acetylornithine + 2-Oxoglutarate <=> N-Acetyl-L-glutamate 5-semialdehyde + L-Glutamate (R02283, EC 2.6.1.11). Catalysed by acetylornithine/N-succinyldiaminopimelate aminotransferase: aruC (DSM110093_02244).
  4-Phospho-L-aspartate => L-Aspartate 4-semialdehyde. L-Aspartate 4-semialdehyde + Orthophosphate + NADP+ <=> 4-Phospho-L-aspartate + NADPH + H+ (R02291, EC 1.2.1.11). Catalysed by aspartate-semialdehyde dehydrogenase: asd2 (DSM110093_00428).
  2-Oxoglutarate => Succinyl-CoA. 2-Oxoglutarate + CoA + NAD+ <=> Succinyl-CoA + CO2 + NADH + H+ (R08549, EC 1.2.1.105). Catalysed by 2-oxoglutarate dehydrogenase E1 component: sucA (DSM110093_02429).
  Pyruvate => Acetyl-CoA. Pyruvate + CoA + NAD+ <=> Acetyl-CoA + CO2 + NADH + H+ (R00209, EC 1.2.1.104). Catalysed by pyruvate dehydrogenase E1 component subunit beta: bfmBAB (DSM110093_01843); pyruvate dehydrogenase E1 component: aceE_2 (DSM110093_04199).

Modules complete in this genome
  Citrate cycle, first carbon oxidation, oxaloacetate => 2-oxoglutarate (M00010)
